One subsystem of Quek2008 - Genome-scale metabolic network of Mus musculus (ankueken/concordant_complexes), a genome-scale metabolic model of an organism or community that the file does not name: 20 reactions.
The model file names no subsystems; reactions are grouped by the subsystem or pathway that their identifiers have in BiGG, VMH, KEGG or MetaCyc, so a group may be only a fragment of its pathway.

1. UDPglucose 4-epimerase
   UDP-glucose <-> UDP-D-galactose  (cytosol)

2. UDPgalactose:D-glucose 4-beta-D-galactosyltransferase
   UDP-D-galactose + alpha-D-Glucose -> UDP + Lactose  (cytosol)

3. Lactose galactohydrolase
   H2O + Lactose -> D-Galactose + alpha-D-Glucose  (cytosol)

4. ATP:D-galactose 1-phosphotransferase
   ATP + D-Galactose -> ADP + alpha-D-Galactose 1-phosphate  (cytosol)

5. UDPglucose:alpha-D-galactose-1-phosphate uridylyltransferase
   UDP-glucose + alpha-D-Galactose 1-phosphate <-> UDP-D-galactose + alpha-D-Glucose 1-phosphate  (cytosol)

6. D-Galactose:NAD+ 1-oxidoreductase
   D-Galactose <-> NADH + Galactitol  (cytosol)

7. D-Galactose:NADP+ 1-oxidoreductase
   D-Galactose <-> NADPH + Galactitol  (cytosol)

8. Galactosylglycerol galactohydrolase
   H2O + 3-beta-D-Galactosyl-sn-glycerol <-> Glycerol + D-Galactose  (cytosol)

9. 1-alpha-D-Galactosyl-myo-inositol galactohydrolase
   H2O + 1-alpha-D-Galactosyl-myo-inositol <-> D-Galactose + myo-Inositol  (cytosol)

10. Epimelibiose galactohydrolase
   H2O + Epimelibiose <-> D-Galactose + D-Mannose  (cytosol)

11. Melibiitol galactohydrolase
   H2O + Melibiitol <-> D-Galactose + D-Sorbitol  (cytosol)

12. Galactan galactohydrolase
   H2O -> D-Galactose  (cytosol)

13. ATP:D-tagatose-6-phosphate 1-phosphotransferase
   ATP + D-Tagatose 6-phosphate -> ADP + D-Tagatose 1,6-bisphosphate  (cytosol)

14. CTP:D-Tagatose 6-phosphate 1-phosphotransferase
   CTP + D-Tagatose 6-phosphate -> CDP + D-Tagatose 1,6-bisphosphate  (cytosol)

15. UTP:D-Tagatose 6-phosphate 1-phosphotransferase
   UTP + D-Tagatose 6-phosphate -> UDP + D-Tagatose 1,6-bisphosphate  (cytosol)

16. ITP:D-Tagatose 6-phosphate 1-phosphotransferase
   ITP + D-Tagatose 6-phosphate -> IDP + D-Tagatose 1,6-bisphosphate  (cytosol)

17. a-galactosidase (stachyose)
   H2O + Stachyose -> D-Galactose + Raffinose  (cytosol)

18. Raffinose galactohydrolase
   H2O + Raffinose -> Sucrose + D-Galactose  (cytosol)

19. rxn03838
   H2O + D-Gal alpha 1->6D-Gal alpha 1->6D-Glucose -> D-Galactose + Melibiose  (cytosol)

20. alpha-D-Glucoside glucohydrolase;
   H2O + Melibiose -> D-Galactose + alpha-D-Glucose  (cytosol)

Subsystem: Galactose metabolism